# Metabolic pathways - Agromyces mangrovi Wang et al. 2018 (part 4 of 7)
KEGG pathway amav01100
Organism: Agromyces mangrovi Wang et al. 2018 (Prokaryotes > Bacteria > Actinomycetota > Agromyces)
Projected from a reference pathway through KEGG orthologs, so not all of it need apply to this organism.

## Fatty acid biosynthesis, initiation (module M00082, partly present)
1. Acetyl-CoA <=> Malonyl-CoA. ATP + Acetyl-CoA + HCO3- <=> ADP + Orthophosphate + Malonyl-CoA (R00742, EC 6.4.1.2). Catalysed by acetyl-CoA/propionyl-CoA/long-chain acyl-CoA carboxylase, biotin carboxylase, biotin carboxyl carrier protein: GCM10025877_26950.
2. Malonyl-CoA <=> Malonyl-[acyl-carrier protein]. Malonyl-CoA + Acyl-carrier protein <=> CoA + Malonyl-[acyl-carrier protein] (R01626, EC 2.3.1.39). Catalysed by [acyl-carrier-protein] S-malonyltransferase: GCM10025877_32350.
3. From the substrate of step 1: Acetyl-CoA <=> Acetyl-[acyl-carrier protein]. Reaction R01624. No gene is listed for this step.
4. Acetyl-[acyl-carrier protein] + Malonyl-[acyl-carrier protein] <=> Acetoacetyl-[acp]. Acetyl-[acyl-carrier protein] + Malonyl-[acyl-carrier protein] <=> Acetoacetyl-[acp] + CO2 + Acyl-carrier protein (R04355, EC 2.3.1.179). Catalysed by 3-oxoacyl-[acyl-carrier-protein] synthase II: GCM10025877_32320.
  Alternative to steps 3-4: Acetyl-CoA + Malonyl-[acyl-carrier protein] <=> Acetoacetyl-[acp]. Acetyl-CoA + Malonyl-[acyl-carrier protein] <=> Acetoacetyl-[acp] + CoA + CO2 (R10707, EC 2.3.1.180). Catalysed by 3-oxoacyl-[acyl-carrier-protein] synthase III: GCM10025877_32340.

## Molybdenum cofactor biosynthesis, GTP => molybdenum cofactor (module M00880, partly present)
1. GTP <=> (8S)-3',8-Cyclo-7,8-dihydroguanosine 5'-triphosphate. GTP + S-Adenosyl-L-methionine + Reduced acceptor <=> (8S)-3',8-Cyclo-7,8-dihydroguanosine 5'-triphosphate + 5'-Deoxyadenosine + L-Methionine + Acceptor (R09394, EC 4.1.99.22). Catalysed by GTP 3',8-cyclase: moaA (GCM10025877_25080).
2. (8S)-3',8-Cyclo-7,8-dihydroguanosine 5'-triphosphate <=> Precursor Z. (8S)-3',8-Cyclo-7,8-dihydroguanosine 5'-triphosphate + H2O <=> Precursor Z + Diphosphate (R11372, EC 4.6.1.17). Catalysed by cyclic pyranopterin monophosphate synthase: GCM10025877_24970.
3. Precursor Z <=> Molybdopterin. Precursor Z + 2 Thiocarboxy-[sulfur-carrier protein] <=> Molybdopterin + 2 Sulfur-carrier protein (R09395, EC 2.8.1.12). Catalysed by molybdopterin synthase catalytic subunit: moaE (GCM10025877_24980).
4. Molybdopterin <=> Adenylated molybdopterin. Reaction R09726. No gene is listed for this step.
5. Adenylated molybdopterin <=> Molybdoenzyme molybdenum cofactor. Adenylated molybdopterin + Molybdate <=> Molybdoenzyme molybdenum cofactor + AMP + H2O (R09735, EC 2.10.1.1). Catalysed by molybdopterin molybdotransferase: moeA (GCM10025877_24960), GCM10025877_25100.

## Proline metabolism (module M00972, partly present)
1. L-Ornithine <=> L-Glutamate 5-semialdehyde. L-Ornithine + 2-Oxoglutarate <=> L-Glutamate 5-semialdehyde + L-Glutamate (R00667, EC 2.6.1.13). Catalysed by ornithine--oxo-acid transaminase: rocD (GCM10025877_18090).
2. L-Glutamate 5-semialdehyde <=> (S)-1-Pyrroline-5-carboxylate. L-Glutamate 5-semialdehyde <=> (S)-1-Pyrroline-5-carboxylate + H2O (R03314). Non-enzymatic.
3. (S)-1-Pyrroline-5-carboxylate <=> L-Proline. L-Proline + NAD+ <=> (S)-1-Pyrroline-5-carboxylate + NADH + H+ (R01248, EC 1.5.1.2). Catalysed by pyrroline-5-carboxylate reductase: proC. Alternatively: Reaction R01251 (proC), as in step 4 of module M00015.
4. L-Proline <=> (S)-1-Pyrroline-5-carboxylate. Reaction R01253 (GCM10025877_18020), as in step 1 of module M00970.

## Adenine ribonucleotide degradation, AMP => Urate (module M00958, partly present)
1. AMP <=> IMP. Reaction R00181. No gene is listed for this step.
2. IMP <=> Inosine. IMP + H2O <=> Inosine + Orthophosphate (R01126, EC 3.1.3.5). Catalysed by 5'-nucleotidase: GCM10025877_09370; 5'-nucleotidase: GCM10025877_13010.
3. From the substrate of step 1: AMP <=> Adenosine. AMP + H2O <=> Adenosine + Orthophosphate (R00183, EC 3.1.3.5). Catalysed by 5'-nucleotidase: GCM10025877_09370; 5'-nucleotidase: GCM10025877_13010.
4. Adenosine <=> Inosine. Adenosine + H2O <=> Inosine + Ammonia (R01560, EC 3.5.4.4). Catalysed by adenosine deaminase: add1 (GCM10025877_26860).
5. Inosine <=> Hypoxanthine. Inosine + Orthophosphate <=> Hypoxanthine + alpha-D-Ribose 1-phosphate (R01863, EC 2.4.2.1). Catalysed by purine-nucleoside phosphorylase: GCM10025877_26930.
6. Hypoxanthine <=> Xanthine. Reaction R01768 or R01769. No gene is listed for this step.
7. Xanthine <=> Urate. Reaction R02103 or R02107. No gene is listed for this step.

## Methionine degradation (module M00035, partly present)
1. L-Methionine <=> S-Adenosyl-L-methionine. Orthophosphate + Diphosphate + S-Adenosyl-L-methionine <=> ATP + L-Methionine + H2O (R00177, EC 2.5.1.6). Catalysed by S-adenosylmethionine synthetase: metK_1 (GCM10025877_00020), metK_2 (GCM10025877_34460).
2. S-Adenosyl-L-methionine <=> S-Adenosyl-L-homocysteine. Reaction R04858. No gene is listed for this step.
3. S-Adenosyl-L-homocysteine <=> L-Homocysteine. S-Adenosyl-L-homocysteine + H2O <=> Adenosine + L-Homocysteine (R00192, EC 3.13.2.1). Catalysed by adenosylhomocysteinase: ahcY (GCM10025877_27470).
4. L-Serine + L-Homocysteine <=> L-Cystathionine. L-Serine + L-Homocysteine <=> L-Cystathionine + H2O (R01290, EC 4.2.1.22). Catalysed by cystathionine beta-synthase: GCM10025877_21920.

## C1-unit interconversion, prokaryotes (module M00140, partly present)
1. Tetrahydrofolate <=> 5,10-Methylenetetrahydrofolate. 5,10-Methylenetetrahydrofolate + Glycine + H2O <=> Tetrahydrofolate + L-Serine (R00945, EC 2.1.2.1). Catalysed by glycine hydroxymethyltransferase: glyA (GCM10025877_06880).
2. 5,10-Methylenetetrahydrofolate <=> 5,10-Methenyltetrahydrofolate. 5,10-Methylenetetrahydrofolate + NADP+ <=> 5,10-Methenyltetrahydrofolate + NADPH (R01220, EC 1.5.1.5). Catalysed by methylenetetrahydrofolate dehydrogenase (NADP+) / methenyltetrahydrofolate cyclohydrolase: folD (GCM10025877_06870).
3. 5,10-Methenyltetrahydrofolate <=> 10-Formyltetrahydrofolate. 5,10-Methenyltetrahydrofolate + H2O <=> 10-Formyltetrahydrofolate + H+ (R01655, EC 3.5.4.9). Catalysed by methylenetetrahydrofolate dehydrogenase (NADP+) / methenyltetrahydrofolate cyclohydrolase: folD.
4. 10-Formyltetrahydrofolate <=> Tetrahydrofolate. Reaction R00943. No gene is listed for this step.

## Assimilatory sulfate reduction, sulfate => H2S (module M00176, partly present)
1. Sulfate <=> Adenylyl sulfate. ATP + Sulfate <=> Diphosphate + Adenylyl sulfate (R00529, EC 2.7.7.4). Catalysed by sulfate adenylyltransferase subunit 1: GCM10025877_25430; sulfate adenylyltransferase subunit 2: GCM10025877_25440.
2. Adenylyl sulfate <=> 3'-Phosphoadenylyl sulfate. Reaction R00509. No gene is listed for this step.
3. 3'-Phosphoadenylyl sulfate <=> Sulfite. Thioredoxin + 3'-Phosphoadenylyl sulfate <=> Thioredoxin disulfide + Sulfite + Adenosine 3',5'-bisphosphate (R02021, EC 1.8.4.8). Catalysed by phosphoadenosine phosphosulfate reductase: cysH (GCM10025877_25450).
4. Sulfite <=> Hydrogen sulfide. Hydrogen sulfide + 6 Oxidized ferredoxin + 3 H2O <=> Sulfite + 6 Reduced ferredoxin + 6 H+ (R00859, EC 1.8.7.1). Catalysed by sulfite reductase (ferredoxin): GCM10025877_25460.

## Isoleucine biosynthesis, pyruvate => 2-oxobutanoate (module M00535, partly present)
1. Pyruvate <=> (R)-2-Methylmalate. Reaction R07399. No gene is listed for this step.
2. (R)-2-Methylmalate <=> 2-Methylmaleate. (R)-2-Methylmalate <=> 2-Methylmaleate + H2O (R03896, EC 4.2.1.35). Catalysed by 3-isopropylmalate/(R)-2-methylmalate dehydratase large subunit: leuC; 3-isopropylmalate/(R)-2-methylmalate dehydratase small subunit: leuD.
3. 2-Methylmaleate <=> D-erythro-3-Methylmalate. 2-Methylmaleate + H2O <=> D-erythro-3-Methylmalate (R03898, EC 4.2.1.35). Catalysed by 3-isopropylmalate/(R)-2-methylmalate dehydratase large subunit: leuC; 3-isopropylmalate/(R)-2-methylmalate dehydratase small subunit: leuD.
4. D-erythro-3-Methylmalate <=> 2-Oxobutanoate. 2-Oxobutanoate + CO2 + NADH + H+ <=> D-erythro-3-Methylmalate + NAD+ (R00994, EC 1.1.1.85). Catalysed by 3-isopropylmalate dehydrogenase: GCM10025877_02250.

## Assimilatory nitrate reduction, nitrate => ammonia (module M00531, partly present)
1. Nitrate <=> Nitrite. Nitrite + Acceptor + H2O <=> Nitrate + Reduced acceptor (R00798, EC 1.7.99.-). Catalysed by assimilatory nitrate reductase electron transfer subunit: nasC (GCM10025877_16370); assimilatory nitrate reductase catalytic subunit: nasA (GCM10025877_16380).
2. Nitrite <=> Ammonia. Ammonia + 3 NAD+ + 2 H2O <=> Nitrite + 3 NADH + 3 H+ (R00787, EC 1.7.1.15). Catalysed by nitrite reductase (NADH) large subunit: GCM10025877_16410.

## Glycogen degradation, glycogen => glucose-6P (module M00855, partly present)
1. Starch <=> D-Glucose 1-phosphate. Starch + Orthophosphate <=> Amylose + D-Glucose 1-phosphate (R02111, EC 2.4.1.1). Catalysed by glycogen phosphorylase: GCM10025877_01270.
2. D-Glucose 1-phosphate <=> D-Glucose 6-phosphate (R08639, EC 5.4.2.2). Catalysed by phosphoglucomutase: pgm.

## Guanine ribonucleotide degradation, GMP => Urate (module M00959, partly present)
1. GMP <=> Guanosine. GMP + H2O <=> Guanosine + Orthophosphate (R01227, EC 3.1.3.5). Catalysed by 5'-nucleotidase: GCM10025877_09370; 5'-nucleotidase: GCM10025877_13010.
2. Guanosine <=> Guanine. Guanosine + Orthophosphate <=> Guanine + alpha-D-Ribose 1-phosphate (R02147, EC 2.4.2.1). Catalysed by purine-nucleoside phosphorylase: GCM10025877_26930.
3. Guanine <=> Xanthine. Reaction R01676. No gene is listed for this step.
4. Xanthine <=> Urate. Reaction R02103 or R02107. No gene is listed for this step.

## Further reactions
  Acetoacetyl-[acp] <=> (3R)-3-Hydroxybutanoyl-[acyl-carrier protein]. (3R)-3-Hydroxybutanoyl-[acyl-carrier protein] + NADP+ <=> Acetoacetyl-[acp] + NADPH + H+ (R04533, EC 1.1.1.100). Catalysed by 3-oxoacyl-[acyl-carrier protein] reductase: GCM10025877_12450, GCM10025877_33440.
  Butyryl-[acp] + Malonyl-[acyl-carrier protein] <=> 3-Oxohexanoyl-[acp]. Butyryl-[acp] + Malonyl-[acyl-carrier protein] <=> 3-Oxohexanoyl-[acp] + CO2 + Acyl-carrier protein (R04952, EC 2.3.1.179). Catalysed by 3-oxoacyl-[acyl-carrier-protein] synthase II: GCM10025877_32320.
  3-Oxohexanoyl-[acp] <=> (3R)-3-Hydroxyhexanoyl-[acyl-carrier protein]. (3R)-3-Hydroxyhexanoyl-[acyl-carrier protein] + NADP+ <=> 3-Oxohexanoyl-[acp] + NADPH + H+ (R04953, EC 1.1.1.100). Catalysed by 3-oxoacyl-[acyl-carrier protein] reductase: GCM10025877_12450, GCM10025877_33440.
  Hexanoyl-[acp] + Malonyl-[acyl-carrier protein] <=> 3-Oxooctanoyl-[acp]. Hexanoyl-[acp] + Malonyl-[acyl-carrier protein] <=> 3-Oxooctanoyl-[acp] + CO2 + Acyl-carrier protein (R04957, EC 2.3.1.179). Catalysed by 3-oxoacyl-[acyl-carrier-protein] synthase II: GCM10025877_32320.
  3-Oxooctanoyl-[acp] <=> (3R)-3-Hydroxyoctanoyl-[acyl-carrier protein]. (3R)-3-Hydroxyoctanoyl-[acyl-carrier protein] + NADP+ <=> 3-Oxooctanoyl-[acp] + NADPH + H+ (R04536, EC 1.1.1.100). Catalysed by 3-oxoacyl-[acyl-carrier protein] reductase: GCM10025877_12450, GCM10025877_33440.
  Octanoyl-[acp] + Malonyl-[acyl-carrier protein] <=> 3-Oxodecanoyl-[acp]. Octanoyl-[acp] + Malonyl-[acyl-carrier protein] <=> 3-Oxodecanoyl-[acp] + CO2 + Acyl-carrier protein (R04960, EC 2.3.1.179). Catalysed by 3-oxoacyl-[acyl-carrier-protein] synthase II: GCM10025877_32320.
  3-Oxodecanoyl-[acp] <=> (3R)-3-Hydroxydecanoyl-[acyl-carrier protein]. (3R)-3-Hydroxydecanoyl-[acyl-carrier protein] + NADP+ <=> 3-Oxodecanoyl-[acp] + NADPH (R04534, EC 1.1.1.100). Catalysed by 3-oxoacyl-[acyl-carrier protein] reductase: GCM10025877_12450, GCM10025877_33440.
  Decanoyl-[acp] + Malonyl-[acyl-carrier protein] <=> 3-Oxododecanoyl-[acp]. Decanoyl-[acp] + Malonyl-[acyl-carrier protein] <=> 3-Oxododecanoyl-[acp] + CO2 + Acyl-carrier protein (R04963, EC 2.3.1.179). Catalysed by 3-oxoacyl-[acyl-carrier-protein] synthase II: GCM10025877_32320.
  3-Oxododecanoyl-[acp] <=> (3R)-3-Hydroxydodecanoyl-[acyl-carrier protein]. (3R)-3-Hydroxydodecanoyl-[acyl-carrier protein] + NADP+ <=> 3-Oxododecanoyl-[acp] + NADPH + H+ (R04964, EC 1.1.1.100). Catalysed by 3-oxoacyl-[acyl-carrier protein] reductase: GCM10025877_12450, GCM10025877_33440.
  Dodecanoyl-[acyl-carrier protein] + Malonyl-[acyl-carrier protein] <=> 3-Oxotetradecanoyl-[acp]. Dodecanoyl-[acyl-carrier protein] + Malonyl-[acyl-carrier protein] <=> 3-Oxotetradecanoyl-[acp] + CO2 + Acyl-carrier protein (R04726, EC 2.3.1.179). Catalysed by 3-oxoacyl-[acyl-carrier-protein] synthase II: GCM10025877_32320.
  3-Oxotetradecanoyl-[acp] <=> (3R)-3-Hydroxytetradecanoyl-[acyl-carrier protein]. (3R)-3-Hydroxytetradecanoyl-[acyl-carrier protein] + NADP+ <=> 3-Oxotetradecanoyl-[acp] + NADPH + H+ (R04566, EC 1.1.1.100). Catalysed by 3-oxoacyl-[acyl-carrier protein] reductase: GCM10025877_12450, GCM10025877_33440.
  Tetradecanoyl-[acp] + Malonyl-[acyl-carrier protein] <=> 3-Oxohexadecanoyl-[acp]. Tetradecanoyl-[acp] + Malonyl-[acyl-carrier protein] <=> 3-Oxohexadecanoyl-[acp] + CO2 + Acyl-carrier protein (R04968, EC 2.3.1.179). Catalysed by 3-oxoacyl-[acyl-carrier-protein] synthase II: GCM10025877_32320.
  3-Oxohexadecanoyl-[acp] <=> (3R)-3-Hydroxypalmitoyl-[acyl-carrier protein]. (3R)-3-Hydroxypalmitoyl-[acyl-carrier protein] + NADP+ <=> 3-Oxohexadecanoyl-[acp] + NADPH + H+ (R04543, EC 1.1.1.100). Catalysed by 3-oxoacyl-[acyl-carrier protein] reductase: GCM10025877_12450, GCM10025877_33440.
  3-Hydroxypropionyl-CoA <=> Propenoyl-CoA. 3-Hydroxypropionyl-CoA <=> Propenoyl-CoA + H2O (R03045, EC 4.2.1.17). Catalysed by 3-hydroxyacyl-CoA dehydrogenase / enoyl-CoA hydratase / 3-hydroxybutyryl-CoA epimerase: fadB.
  Propanoyl-CoA <=> (S)-Methylmalonyl-CoA. ATP + Propanoyl-CoA + HCO3- <=> ADP + Orthophosphate + (S)-Methylmalonyl-CoA (R01859, EC 6.4.1.3). Catalysed by propionyl-CoA carboxylase beta subunit: GCM10025877_27020; acetyl-CoA/propionyl-CoA/long-chain acyl-CoA carboxylase, biotin carboxylase, biotin carboxyl carrier protein: GCM10025877_26950.
  Catechol <=> 2-Hydroxymuconate semialdehyde. Catechol + Oxygen <=> 2-Hydroxymuconate semialdehyde (R00816, EC 1.13.11.2). Catalysed by catechol 2,3-dioxygenase: GCM10025877_12150.
  2-Hydroxymuconate <=> gamma-Oxalocrotonate (R03966, EC 5.3.2.6). Catalysed by 4-oxalocrotonate tautomerase: GCM10025877_17620.
  4-Methylcatechol <=> 2-Hydroxy-5-methyl-cis,cis-muconic semialdehyde. 4-Methylcatechol + Oxygen <=> 2-Hydroxy-5-methyl-cis,cis-muconic semialdehyde (R05295, EC 1.13.11.2). Catalysed by catechol 2,3-dioxygenase: GCM10025877_12150.
  2-Hydroxy-5-methyl-cis,cis-muconate <=> 2-Oxo-5-methyl-cis-muconate (R05389, EC 5.3.2.6). Catalysed by 4-oxalocrotonate tautomerase: GCM10025877_17620.
  OPC8-CoA <=> trans-2-Enoyl-OPC8-CoA. OPC8-CoA + FAD <=> trans-2-Enoyl-OPC8-CoA + FADH2 (R07888, EC 1.3.3.6). Catalysed by acyl-CoA oxidase: GCM10025877_09280.
  3-Oxo-OPC8-CoA <=> OPC6-CoA. OPC6-CoA + Acetyl-CoA <=> CoA + 3-Oxo-OPC8-CoA (R07891, EC 2.3.1.16). Catalysed by acetyl-CoA acyltransferase: fadA_1, fadA_2.
  OPC6-CoA <=> trans-2-Enoyl-OPC6-CoA. OPC6-CoA + FAD <=> trans-2-Enoyl-OPC6-CoA + FADH2 (R07892, EC 1.3.3.6). Catalysed by acyl-CoA oxidase: GCM10025877_09280.
  3-Oxo-OPC6-CoA <=> OPC4-CoA. OPC4-CoA + Acetyl-CoA <=> CoA + 3-Oxo-OPC6-CoA (R07895, EC 2.3.1.16). Catalysed by acetyl-CoA acyltransferase: fadA_1, fadA_2.
  OPC4-CoA <=> trans-2-Enoyl-OPC4-CoA. OPC4-CoA + FAD <=> trans-2-Enoyl-OPC4-CoA + FADH2 (R07896, EC 1.3.3.6). Catalysed by acyl-CoA oxidase: GCM10025877_09280.
  3-Oxo-OPC4-CoA <=> (+)-7-Isojasmonic acid CoA. (+)-7-Isojasmonic acid CoA + Acetyl-CoA <=> CoA + 3-Oxo-OPC4-CoA (R07899, EC 2.3.1.16). Catalysed by acetyl-CoA acyltransferase: fadA_1, fadA_2.
  2-Oxoglutarate <=> L-Glutamate. L-Glutamate + NADP+ + H2O <=> 2-Oxoglutarate + Ammonia + NADPH + H+ (R00248, EC 1.4.1.13). Catalysed by glutamate synthase (NADPH) large chain: GCM10025877_34280; glutamate synthase (NADPH) small chain: gltD (GCM10025877_34270).
  D-Erythrose 4-phosphate + Glycerone phosphate <=> Sedoheptulose 1,7-bisphosphate. Sedoheptulose 1,7-bisphosphate <=> Glycerone phosphate + D-Erythrose 4-phosphate (R01829, EC 4.1.2.13). Catalysed by fructose-bisphosphate aldolase, class II: fba, GCM10025877_21380.
  5'-Methylthioadenosine <=> S-Methyl-5-thio-D-ribose 1-phosphate. 5'-Methylthioadenosine + Orthophosphate <=> Adenine + S-Methyl-5-thio-D-ribose 1-phosphate (R01402, EC 2.4.2.28). Catalysed by 5'-methylthioadenosine phosphorylase: GCM10025877_05600.
  2,3-Dimethyl-5-phytylquinol <=> gamma-Tocopherol (R07502, EC 5.5.1.24). Catalysed by tocopherol cyclase: GCM10025877_03940.
  2-Methyl-6-phytylquinol <=> delta-Tocopherol (R07503, EC 5.5.1.24). Catalysed by tocopherol cyclase: GCM10025877_03940.
  6-Geranylgeranyl-2,3-dimethylbenzene-1,4-diol <=> gamma-Tocotrienol. gamma-Tocotrienol <=> 6-Geranylgeranyl-2,3-dimethylbenzene-1,4-diol (R10624, EC 5.5.1.24). Catalysed by tocopherol cyclase: GCM10025877_03940.
  6-Geranylgeranyl-2-methylbenzene-1,4-diol <=> delta-Tocotrienol. delta-Tocotrienol <=> 6-Geranylgeranyl-2-methylbenzene-1,4-diol (R10623, EC 5.5.1.24). Catalysed by tocopherol cyclase: GCM10025877_03940.
  Dolichyl phosphate D-mannose + [Protein]-L-serine <=> (Man)1 (Ser/Thr)1. Dolichyl phosphate D-mannose + [Protein]-L-serine <=> Dolichyl phosphate + G13027 (R07620, EC 2.4.1.109). Catalysed by dolichyl-phosphate-mannose-protein mannosyltransferase: GCM10025877_05120.
  5-Aminopentanoate <=> 5-Oxopentanoate. 5-Aminopentanoate + 2-Oxoglutarate <=> 5-Oxopentanoate + L-Glutamate (R02274, EC 2.6.1.48). Catalysed by 4-aminobutyrate aminotransferase / (S)-3-amino-2-methylpropionate transaminase / 5-aminovalerate transaminase: gabT, GCM10025877_26570, GCM10025877_28630.
  5-Oxopentanoate <=> Glutarate. 5-Oxopentanoate + NAD+ + H2O <=> Glutarate + NADH + H+ (R02401, EC 1.2.1.20). Catalysed by succinate-semialdehyde dehydrogenase / glutarate-semialdehyde dehydrogenase: gabD, GCM10025877_17440, GCM10025877_20490, GCM10025877_20800, GCM10025877_20810, GCM10025877_26500.
  (S)-2-Hydroxyglutarate <=> 2-Oxoglutarate. (S)-2-Hydroxyglutarate + Quinone <=> 2-Oxoglutarate + Hydroquinone (R12217, EC 1.1.5.13). Catalysed by (S)-2-hydroxyglutarate dehydrogenase: GCM10025877_17360.
  Glutaryl-CoA <=> Crotonoyl-CoA. Glutaryl-CoA + Electron-transferring flavoprotein <=> Crotonoyl-CoA + Reduced electron-transferring flavoprotein + CO2 (R02488, EC 1.3.8.6). Catalysed by glutaryl-CoA dehydrogenase: gcdH_1 (GCM10025877_12520), GCM10025877_20830, gcdH_2 (GCM10025877_27370).
  L-2-Aminoadipate <=> 2-Oxoadipate. L-2-Aminoadipate + 2-Oxoglutarate <=> 2-Oxoadipate + L-Glutamate (R01939, EC 2.6.1.39). Catalysed by 2-aminoadipate transaminase: avtA (GCM10025877_15680).
  D-Glycerate <=> 2-Phospho-D-glycerate. D-Glycerate + ATP <=> 2-Phospho-D-glycerate + ADP (R08572, EC 2.7.1.165). Catalysed by glycerate 2-kinase: GCM10025877_25540.
  2-Phosphoglycolate <=> Glycolate. 2-Phosphoglycolate + H2O <=> Glycolate + Orthophosphate (R01334, EC 3.1.3.18). Catalysed by phosphoglycolate phosphatase: GCM10025877_16590.
  Glycolate + Oxygen <=> Glyoxylate + Hydrogen peroxide (R00475, EC 1.1.3.15). Catalysed by glycolate dehydrogenase FAD-linked subunit: dld (GCM10025877_10880), GCM10025877_29440.
  Glyoxylate + L-Glutamate <=> 2-Oxoglutarate + Glycine. Glycine + 2-Oxoglutarate <=> Glyoxylate + L-Glutamate (R00372, EC 2.6.1.-). Catalysed by 2-aminoadipate transaminase: avtA.
  Glyoxylate <=> Glycine. L-Alanine + Glyoxylate <=> Pyruvate + Glycine (R00369, EC 2.6.1.-). Catalysed by 2-aminoadipate transaminase: avtA.
  Malonyl-[acp] methyl ester <=> 3-Ketoglutaryl-[acp] methyl ester. Malonyl-[acp] methyl ester + Malonyl-[acyl-carrier protein] <=> 3-Ketoglutaryl-[acp] methyl ester + CO2 + Acyl-carrier protein (R10115, EC 2.3.1.179). Catalysed by 3-oxoacyl-[acyl-carrier-protein] synthase II: GCM10025877_32320.
  3-Ketoglutaryl-[acp] methyl ester <=> 3-Hydroxyglutaryl-[acp] methyl ester. 3-Ketoglutaryl-[acp] methyl ester + NADPH + H+ <=> 3-Hydroxyglutaryl-[acp] methyl ester + NADP+ (R10116, EC 1.1.1.100). Catalysed by 3-oxoacyl-[acyl-carrier protein] reductase: GCM10025877_12450, GCM10025877_33440.
  Glutaryl-[acp] methyl ester <=> 3-Ketopimeloyl-[acp] methyl ester. Glutaryl-[acp] methyl ester + Malonyl-[acyl-carrier protein] <=> 3-Ketopimeloyl-[acp] methyl ester + CO2 + Acyl-carrier protein (R10119, EC 2.3.1.179). Catalysed by 3-oxoacyl-[acyl-carrier-protein] synthase II: GCM10025877_32320.
  3-Ketopimeloyl-[acp] methyl ester <=> 3-Hydroxypimeloyl-[acp] methyl ester. 3-Ketopimeloyl-[acp] methyl ester + NADPH + H+ <=> 3-Hydroxypimeloyl-[acp] methyl ester + NADP+ (R10120, EC 1.1.1.100). Catalysed by 3-oxoacyl-[acyl-carrier protein] reductase: GCM10025877_12450, GCM10025877_33440.
  Thiamin monophosphate <=> Thiamin diphosphate. ATP + Thiamin monophosphate <=> ADP + Thiamin diphosphate (R00617, EC 2.7.4.16). Catalysed by thiamine-monophosphate kinase: thiL (GCM10025877_01810).
  2-Methoxy-6-all-trans-polyprenyl-1,4-benzoquinol <=> 5-Methoxy-2-methyl-3-(all-trans-polyprenyl)benzene-1,4-diol. S-Adenosyl-L-methionine + 2-Methoxy-6-all-trans-polyprenyl-1,4-benzoquinol <=> S-Adenosyl-L-homocysteine + 5-Methoxy-2-methyl-3-(all-trans-polyprenyl)benzene-1,4-diol (R09737, EC 2.1.1.201). Catalysed by demethylmenaquinone methyltransferase / 2-methoxy-6-polyprenyl-1,4-benzoquinol methylase: menG.
  D-Xylulose <=> D-Xylulose 5-phosphate. ATP + D-Xylulose <=> ADP + D-Xylulose 5-phosphate (R01639, EC 2.7.1.17). Catalysed by xylulokinase: xylB_1 (GCM10025877_17020), xylB_2 (GCM10025877_19100).
  trans-Cinnamate <=> cis-3-(3-Carboxyethenyl)-3,5-cyclohexadiene-1,2-diol. trans-Cinnamate + Oxygen + NADH + H+ <=> cis-3-(3-Carboxyethenyl)-3,5-cyclohexadiene-1,2-diol + NAD+ (R06783, EC 1.14.12.19). Catalysed by 3-phenylpropionate/trans-cinnamate dioxygenase ferredoxin component: GCM10025877_33960.
  trans-2,3-Dihydroxycinnamate <=> 2-Hydroxy-6-ketononatrienedioate. trans-2,3-Dihydroxycinnamate + Oxygen <=> 2-Hydroxy-6-ketononatrienedioate (R06788, EC 1.13.11.16). Catalysed by 2,3-dihydroxyphenylpropionate 1,2-dioxygenase: GCM10025877_13300.
  (GlcA)2 (GlcNAc)1 (S)1 <=> (GlcA)1 (GlcNAc)1 (S)1. G13040 + H2O <=> G09660 + D-Glucuronate (R07818, EC 3.2.1.31). Catalysed by beta-glucuronidase: GCM10025877_09480.
  2-(1,2-Epoxy-1,2-dihydrophenyl)acetyl-CoA <=> 2-Oxepin-2(3H)-ylideneacetyl-CoA (R09837, EC 5.3.3.18). Catalysed by 2-(1,2-epoxy-1,2-dihydrophenyl)acetyl-CoA isomerase: GCM10025877_13100.
  3-Oxo-5,6-dehydrosuberyl-CoA <=> 5-Carboxy-2-pentenoyl-CoA. 3-Oxo-5,6-dehydrosuberyl-CoA + CoA <=> 5-Carboxy-2-pentenoyl-CoA + Acetyl-CoA (R09839, EC 2.3.1.223). Catalysed by 2-(1,2-epoxy-1,2-dihydrophenyl)acetyl-CoA isomerase: GCM10025877_13100.
  5-Carboxy-2-pentenoyl-CoA <=> (3S)-3-Hydroxyadipyl-CoA. 5-Carboxy-2-pentenoyl-CoA + H2O <=> (3S)-3-Hydroxyadipyl-CoA (R06942, EC 4.2.1.17). Catalysed by 3-hydroxyacyl-CoA dehydrogenase / enoyl-CoA hydratase / 3-hydroxybutyryl-CoA epimerase: fadB.
  (3S)-3-Hydroxyadipyl-CoA <=> 3-Oxoadipyl-CoA. (3S)-3-Hydroxyadipyl-CoA + NAD+ <=> 3-Oxoadipyl-CoA + NADH + H+ (R06941, EC 1.1.1.35). Catalysed by 3-hydroxyacyl-CoA dehydrogenase / enoyl-CoA hydratase / 3-hydroxybutyryl-CoA epimerase: fadB.
  3-Oxoadipyl-CoA <=> Succinyl-CoA. Succinyl-CoA + Acetyl-CoA <=> CoA + 3-Oxoadipyl-CoA (R00829, EC 2.3.1.16). Catalysed by acetyl-CoA acyltransferase: fadA_1, fadA_2.
  L-Galactose <=> L-Galactono-1,4-lactone. L-Galactose + NAD+ <=> L-Galactono-1,4-lactone + NADH + H+ (R07675, EC 1.1.1.122). Catalysed by D-threo-aldose 1-dehydrogenase: GCM10025877_10200.
  Oxaloacetate <=> L-Aspartate. L-Aspartate + 2-Oxoglutarate <=> Oxaloacetate + L-Glutamate (R00355, EC 2.6.1.1). Catalysed by aspartate aminotransferase: GCM10025877_20710; aspartate aminotransferase: GCM10025877_15220.
  (6Z,9Z,12Z,15Z,18Z,21Z)-Tetracosahexaenoyl-CoA => (2E,6Z,9Z,12Z,15Z,18Z,21Z)-Tetracosaheptaenoyl-CoA. (6Z,9Z,12Z,15Z,18Z,21Z)-Tetracosahexaenoyl-CoA + Oxygen <=> (2E,6Z,9Z,12Z,15Z,18Z,21Z)-Tetracosaheptaenoyl-CoA + Hydrogen peroxide (R07934, EC 1.3.3.6). Catalysed by acyl-CoA oxidase: GCM10025877_09280.
  (6Z,9Z,12Z,15Z,18Z)-Tetracosapentaenoyl-CoA => (2E,6Z,9Z,12Z,15Z,18Z)-Tetracosahexaenoyl-CoA. (6Z,9Z,12Z,15Z,18Z)-Tetracosapentaenoyl-CoA + Oxygen <=> (2E,6Z,9Z,12Z,15Z,18Z)-Tetracosahexaenoyl-CoA + Hydrogen peroxide (R07950, EC 1.3.3.6). Catalysed by acyl-CoA oxidase: GCM10025877_09280.
  N-Acetyl-L-citrulline <=> L-Citrulline. N-Acetyl-L-citrulline + H2O <=> Acetate + L-Citrulline (R09107, EC 3.5.1.16). Catalysed by acetylornithine deacetylase: GCM10025877_26470.
  Anthraniloyl-CoA <=> 2-Methylquinolin-4-ol. Anthraniloyl-CoA + 2 Malonyl-CoA <=> 2-Methylquinolin-4-ol + 3 CO2 + 3 CoA (R12049, EC 2.3.1.-). Catalysed by acyl carrier protein: acpP (GCM10025877_32330).
  Indoleglycerol phosphate <=> Indole. Indoleglycerol phosphate <=> Indole + D-Glyceraldehyde 3-phosphate (R02340, EC 4.2.1.20). Catalysed by tryptophan synthase alpha chain: trpA; tryptophan synthase beta chain: trpB.
  Acetate <=> Acetyl-CoA. ATP + Acetate + CoA <=> AMP + Diphosphate + Acetyl-CoA (R00235, EC 6.2.1.1). Catalysed by acetyl-CoA synthetase: acs (GCM10025877_13870), acsA (GCM10025877_26300).
  5,10-Methylenetetrahydrofolate <=> 5-Methyltetrahydrofolate. 5-Methyltetrahydrofolate + NAD+ <=> 5,10-Methylenetetrahydrofolate + NADH + H+ (R07168, EC 1.5.1.54). Catalysed by methylenetetrahydrofolate reductase (NADH): GCM10025877_30280.
  2-Oxo-3-hydroxy-4-phosphobutanoate <=> O-Phospho-4-hydroxy-L-threonine. O-Phospho-4-hydroxy-L-threonine + 2-Oxoglutarate <=> 2-Oxo-3-hydroxy-4-phosphobutanoate + L-Glutamate (R05085, EC 2.6.1.52). Catalysed by phosphoserine aminotransferase: serC.
  Pyridoxine phosphate <=> Pyridoxal phosphate. Pyridoxine phosphate + Oxygen <=> Hydrogen peroxide + Pyridoxal phosphate (R00278, EC 1.4.3.5). Catalysed by pyridoxamine 5'-phosphate oxidase: pdxH (GCM10025877_07520).
  Thiamin monophosphate <=> Thiamine. Thiamin monophosphate + H2O <=> Thiamine + Orthophosphate (R02135, EC 3.1.3.100). Catalysed by ribosome biogenesis GTPase / thiamine phosphate phosphatase: rsgA (GCM10025877_27740).
  2-trans,6-trans-Farnesal <=> Farnesoic acid. 2-trans,6-trans-Farnesal + NAD+ + H2O <=> Farnesoic acid + NADH + H+ (R08146, EC 1.2.1.3). Catalysed by aldehyde dehydrogenase (NAD+): GCM10025877_29320.
  L-Threonine <=> 2-Oxobutanoate. L-Threonine <=> 2-Oxobutanoate + Ammonia (R00996, EC 4.3.1.19). Catalysed by threonine dehydratase: GCM10025877_04490.
  (Gal)1 (GlcNAc)2 (S)1 <=> (Gal)1 (GlcNAc)1 (S)1. G13074 + H2O <=> G01391 + N-Acetyl-D-glucosamine (R07809, EC 3.2.1.52). Catalysed by hexosaminidase: GCM10025877_06890.
  (Gal)1 (GlcNAc)2 (S)2 <=> (Gal)1 (GlcNAc)1 (S)1. G13073 + H2O <=> G01391 + N-Acetyl-D-glucosamine 6-sulfate (R07810, EC 3.2.1.52). Catalysed by hexosaminidase: GCM10025877_06890.
  N-Acetyl-D-mannosamine 6-phosphate <=> N-Acetylneuraminate 9-phosphate. N-Acetylneuraminate 9-phosphate + Orthophosphate <=> N-Acetyl-D-mannosamine 6-phosphate + Phosphoenolpyruvate + H2O (R04435, EC 2.5.1.56). Catalysed by N-acetylneuraminate synthase: GCM10025877_06840.
  Very-long-chain acyl-CoA <=> Very-long-chain alpha-carboxyacyl-CoA. ATP + Very-long-chain acyl-CoA + HCO3- <=> ADP + Orthophosphate + Very-long-chain alpha-carboxyacyl-CoA (R13256, EC 6.4.1.-). Catalysed by acetyl-CoA/propionyl-CoA/long-chain acyl-CoA carboxylase, biotin carboxylase, biotin carboxyl carrier protein: GCM10025877_26950.
  (2R)-O-Phospho-3-sulfolactate <=> (2R)-3-Sulfolactate. (2R)-O-Phospho-3-sulfolactate + H2O <=> (2R)-3-Sulfolactate + Orthophosphate (R05789, EC 3.1.3.71). Catalysed by 2-phosphosulfolactate phosphatase: GCM10025877_08500.
  (2R)-3-Sulfolactate <=> 3-Sulfopyruvate. (2R)-3-Sulfolactate + NAD+ <=> 3-Sulfopyruvate + NADH + H+ (R07136, EC 1.1.1.37). Catalysed by malate dehydrogenase: mdh.
  L-Arginine <=> L-Ornithine + Urea. L-Arginine + H2O <=> L-Ornithine + Urea (R00551, EC 3.5.3.1). Catalysed by arginase: rocF (GCM10025877_28120).
  L-Tyrosine <=> 3-(4-Hydroxyphenyl)pyruvate. L-Tyrosine + 2-Oxoglutarate <=> 3-(4-Hydroxyphenyl)pyruvate + L-Glutamate (R00734, EC 2.6.1.1, 2.6.1.9). Catalysed by aspartate aminotransferase: GCM10025877_20710; histidinol-phosphate aminotransferase: pat, hisC; aspartate aminotransferase: GCM10025877_15220.
  Propanoyl-CoA <=> Propenoyl-CoA. Propanoyl-CoA + Oxygen <=> Propenoyl-CoA + Hydrogen peroxide (R12356, EC 1.3.3.6). Catalysed by acyl-CoA oxidase: GCM10025877_09280.
  3-Oxopropanoate <=> Acetyl-CoA. 3-Oxopropanoate + CoA + NAD+ <=> Acetyl-CoA + CO2 + NADH + H+ (R00705, EC 1.2.1.18, 1.2.1.27). Catalysed by malonate-semialdehyde dehydrogenase (acetylating) / methylmalonate-semialdehyde dehydrogenase: GCM10025877_13150, GCM10025877_20870.
  3-Oxopropanoate <=> Acetyl-CoA. 3-Oxopropanoate + CoA + NADP+ <=> Acetyl-CoA + CO2 + NADPH + H+ (R00706, EC 1.2.1.18). Catalysed by malonate-semialdehyde dehydrogenase (acetylating) / methylmalonate-semialdehyde dehydrogenase: GCM10025877_13150, GCM10025877_20870.
  Ascorbate <=> L-Ascorbate 6-phosphate. Protein N(pi)-phospho-L-histidine + Ascorbate <=> Protein histidine + L-Ascorbate 6-phosphate (R07671, EC 2.7.1.194). Catalysed by ascorbate PTS system EIIA or EIIAB component: GCM10025877_26870; ascorbate PTS system EIIB component: GCM10025877_26880.
  L-Ribulose 5-phosphate <=> D-Xylulose 5-phosphate (R05850, EC 5.1.3.4). Catalysed by L-ribulose-5-phosphate 4-epimerase: araD (GCM10025877_21960).
  D-Galacturonate <=> D-Tagaturonate (R01983, EC 5.3.1.12). Catalysed by glucuronate isomerase: GCM10025877_09500.
  Acetoacetate <=> (R)-3-Hydroxybutanoate. (R)-3-Hydroxybutanoate + NAD+ <=> Acetoacetate + NADH + H+ (R01361, EC 1.1.1.30). Catalysed by 3-hydroxybutyrate dehydrogenase: GCM10025877_28790.
  L-Serine <=> Pyruvate. L-Serine <=> Pyruvate + Ammonia (R00220, EC 4.3.1.17, 4.3.1.19). Catalysed by L-serine dehydratase: sdaA (GCM10025877_09190); threonine dehydratase: GCM10025877_04490.
  3-Aminopropanal <=> beta-Alanine. 3-Aminopropanal + NAD+ + H2O <=> beta-Alanine + NADH + H+ (R00904, EC 1.2.1.3). Catalysed by aldehyde dehydrogenase (NAD+): GCM10025877_29320.
  L-Glutamate + L-Cysteine <=> gamma-L-Glutamyl-L-cysteine. ATP + L-Glutamate + L-Cysteine <=> ADP + Orthophosphate + gamma-L-Glutamyl-L-cysteine (R00894, EC 6.3.2.2). Catalysed by glutamate---cysteine ligase / carboxylate-amine ligase: ybdK (GCM10025877_01630).
